Arginine and proline metabolism in Staphylococcus aureus M0294
Subsystem of AGORA2 Staphylococcus aureus M0294, a genome-scale metabolic model of Staphylococcus aureus M0294, version 2.01. It holds 24 reactions and 25 genes.

- 5-Deoxyadenosine + H2O -> 5-deoxyribose + Adenine in the cytosol. 5-deoxyadenosine nuclosidase, no gene assigned.
- N(2)-acetyl-L-ornithine + 2-Oxoglutarate <-> 2-acetamido-5-oxopentanoate + L-glutamate in the cytosol. acetylornithine transaminase (EC 2.6.1.11), encoded by 1303781.3.968_7.peg.
- N(2)-acetyl-L-ornithine + L-glutamate <-> N-acetyl-L-glutamate(2-) + Ornithine in the cytosol. ornithine transacetylase (EC 2.3.1.35), encoded by 1303781.3.110_17.peg.
- N-acetyl-L-glutamate(2-) + ATP -> N-acetyl-L-gamma-glutamyl phosphate(3-) + ADP in the cytosol. acetylglutamate kinase (EC 2.7.2.8), encoded by 1303781.3.967_19_1.peg.
- 2-Oxoglutarate + Ornithine -> L-Glutamate 5-semialdehyde + L-glutamate in the cytosol. ornithine transaminase (EC 2.6.1.13), encoded by I890_RS08880.
- S-Adenosyl-L-methionine + H+ -> S-Adenosylmethioninamine + CO2 in the cytosol. Adenosylmethionine Decarboxylase (EC 4.1.1.50), no gene assigned.
- Allophanate + H2O + 3 H+ -> 2 CO2 + 2 Ammonium in the cytosol. allophanate hydrolase (EC 3.5.1.54), encoded by (I890_RS11620 or I890_RS16165) and (I890_RS11625 or I890_RS16160).
- 4-Guanidinobutanamide + H2O -> 4-Guanidinobutanoate + Ammonium in the cytosol. amidase (EC 3.5.1.4), encoded by I890_RS04670.
- H2O + 2-Phenylacetamide -> Ammonium + phenylacetate in the cytosol. amidase (EC 3.5.1.4), encoded by I890_RS04670.
- Acetamide + H2O -> Acetate + Ammonium in the cytosol. amidase (EC 3.5.1.4), encoded by I890_RS04670.
- Acrylamide + H2O -> acrylate + Ammonium in the cytosol. amidase (EC 3.5.1.4), encoded by I890_RS04670.
- L-arginine + H2O -> L-citrulline + Ammonium in the cytosol. Arginine deiminase (EC 3.5.3.6), encoded by I890_RS07630.
- L-arginine + H+ -> agmatinium(2+) + CO2 in the cytosol. arginine decarboxylase (EC 4.1.1.19), encoded by I890_RS10210.
- agmatinium(2+) + H2O -> Putrescine + Urea in the cytosol. agmatinase (EC 3.5.3.11), no gene assigned.
- H2O + 2 H+ + Urea -> CO2 + 2 Ammonium in the cytosol. urease (EC 3.5.1.5), encoded by (I890_RS05935 and I890_RS05940 and I890_RS05930) or (I890_RS05960 and I890_RS05950 and I890_RS05945 and I890_RS05955).
- ATP + CO2 + Ammonium <-> ADP + Carbamoyl phosphate + 2 H+ in the cytosol. Carbamate kinase (EC 2.7.2.2), encoded by I890_RS07615 or I890_RS13675.
- 2-Oxoglutarate + erythro-4-hydroxy-L-glutamate(1-) -> 4-hydroxy-2-oxoglutarate(2-) + L-glutamate in the cytosol. L-Erythro-4-Hydroxyglutamate:2-Oxoglutarate Aminotransferase (EC 2.6.1.1), encoded by I890_RS04325.
- 5-Methylthioadenosine + H2O -> 5-Methylthio-D-ribose + Adenine in the cytosol. methylthioadenosine nucleosidase (EC 3.2.2.16), encoded by I890_RS16110 and I890_RS16110.
- L-arginine + H+ + NADPH + O2 -> H2O + NADP+ + N-(omega)-Hydroxyarginine in the cytosol. Nitric Oxide Synthase (Intermediate Forming) (EC 1.14.13.39), encoded by I890_RS17795.
- NADPH + 2 N-(omega)-Hydroxyarginine + 2 O2 -> 2 L-citrulline + 2 H2O + H+ + NADP+ + 2 Nitric oxide in the cytosol. N-(omega)-Hydroxyarginine,NADPH:oxygen oxidoreductase (nitric-oxide-forming) (EC 1.14.13.165), encoded by I890_RS17795.
- NADP+ + L-proline <-> 1-Pyrroline-5-carboxylate + 2 H+ + NADPH in the cytosol. L-ProlineNADP+ 5-oxidoreductase (EC 1.5.1.2), encoded by I890_RS15645.
- NAD+ + L-proline -> 1-Pyrroline-5-carboxylate + 2 H+ + NADH in the cytosol. L-ProlineNAD+ 5-Oxidoreductase (EC 1.5.1.2, 1.5.99.8), encoded by I890_RS15645.
- FAD + L-proline -> 1-Pyrroline-5-carboxylate + FADH2 + H+ in the cytosol. Proline Dehydrogenase (EC 1.5.-.-, 1.5.99.8), encoded by I890_RS16880.
- trans-4-hydroxy-L-proline + FAD <-> L-1-Pyrroline-3-hydroxy-5-carboxylate + FADH2 + H+ in the cytosol. Proline dehydrogenase (trans-4-Hydroxy-L-proline) (EC 1.5.99.8), encoded by I890_RS16880.